One subsystem of AGORA2 Bifidobacterium longum longum CCUG 52486, a genome-scale metabolic model of Bifidobacterium longum longum CCUG 52486, version 2.01: 13 reactions and 13 genes.

1. aldehyde dehydrogenase (aminoacetaldehyde, nad[c]), EC 1.2.1.3
   Aminoacetaldehyde + Water + Nicotinamide adenine dinucleotide <-> Glycine + 2 proton + Nicotinamide adenine dinucleotide - reduced  (cytosol)
   Genes: 537937.5.peg.111

2. acetaldehyde dehydrogenase (acetylating), EC 1.2.1.10
   Acetaldehyde + Coenzyme A + Nicotinamide adenine dinucleotide <-> Acetyl-CoA + proton + Nicotinamide adenine dinucleotide - reduced  (cytosol)
   Genes: 537937.5.peg.1803

3. Acetyl-CoA:carbon-dioxide ligase (ADP-forming), EC 6.4.1.2
   Acetyl-CoA + Carboxybiotin-carboxyl-carrier protein -> Holocarboxylase (biotin covalent bound to Lys residue of apoC) + Malonyl-CoA  (cytosol)
   Genes: 537937.5.peg.1757

4. phosphotransacetylase, EC 2.3.1.8
   Acetyl-CoA + hydrogenphosphate <-> Acetyl phosphate + Coenzyme A  (cytosol)
   Genes: 537937.5.peg.980

5. acetate kinase, EC 2.7.2.1
   Acetate + ATP <-> Acetyl phosphate + ADP  (cytosol)
   Genes: 537937.5.peg.979

6. acylphosphatase (2), EC 3.6.1.7
   Acetyl phosphate + Water -> Acetate + proton + hydrogenphosphate  (cytosol)
   Genes: 537937.5.peg.1337

7. 2-Oxogluterate synthase, EC 1.2.4.2, 1.8.1.4, 2.3.1.61
   Carbon dioxide + Nicotinamide adenine dinucleotide - reduced + Succinyl-CoA -> 2-Oxoglutarate + Coenzyme A + Nicotinamide adenine dinucleotide  (cytosol)
   Genes: 537937.5.peg.58

8. alcohol dehydrogenase (glycerol), EC 1.1.1.1
   D-Glyceraldehyde + proton + Nicotinamide adenine dinucleotide - reduced <-> Glycerol + Nicotinamide adenine dinucleotide  (cytosol)
   Genes: 537937.5.peg.1803

9. L-Lactate dehydrogenase, irreversible
   2 Ferricytochrome c + L-lactate -> 2 Ferrocytochrome C + 2 proton + Pyruvate  (cytosol)
   Genes: 537937.5.peg.1352 or 537937.5.peg.1584

10. pyruvate formate lyase, EC 2.3.1.54
   Coenzyme A + Pyruvate -> Acetyl-CoA + Formate  (cytosol)
   Genes: 537937.5.peg.1001 and 537937.5.peg.1002

11. L-Lactate dehydrogenase (ubiquinone), EC 1.1.2.3
   L-lactate + Ubiquinone-8 -> Pyruvate + Ubiquinol-8  (cytosol)
   Genes: 537937.5.peg.1352 or 537937.5.peg.1584

12. L-Lactate dehydrogenase (menaquinone), EC 1.1.2.3
   L-lactate + Menaquinone 8 -> Menaquinol 8 + Pyruvate  (cytosol)
   Genes: 537937.5.peg.1352 or 537937.5.peg.1584

13. phosphoenolpyruvate carboxylase, reversible, EC 4.1.1.31
   proton + Oxaloacetate + hydrogenphosphate <-> Carbon dioxide + Water + Phosphoenolpyruvate  (cytosol)
   Genes: 537937.5.peg.595 and 537937.5.peg.596

Genes: 537937.5.peg.111, 537937.5.peg.1803, 537937.5.peg.1757, 537937.5.peg.979, 537937.5.peg.1337, 537937.5.peg.58, 537937.5.peg.1352, 537937.5.peg.1584, 537937.5.peg.1001, 537937.5.peg.1002, 537937.5.peg.595, 537937.5.peg.596, 537937.5.peg.980

Subsystem: Pyruvate metabolism